Glycerophospholipid metabolism in Streptococcus sanguinis SK330 (part 2 of 2)
Subsystem of AGORA2 Streptococcus sanguinis SK330, a genome-scale metabolic model of Streptococcus sanguinis SK330, version 2.01. It holds 197 reactions and 52 genes.

reaction | equation | compartment | EC | gene rule | PMID
anteisoheptadecanoyl-Diacylglycerol kinase | 1,2-Dianteisoheptadecanoyl-sn-glycerol + ATP => ADP + proton + 1,2-dianteisoheptadecanoyl-sn-glycerol 3-phosphate (14-methyl-hexadecanoyl, anteiso-C17) | cytosol | 2.7.1.107 | WP_002914839.1 or DQM63_RS01570 or HMPREF9386_RS10485 or WP_002915598.1 | -
isotetradecanoyl-glycerol-3-phosphate O-acyltransferase | Glycerol 3-phosphate + proton + fa1coa,Iso-C14:0 CoA Isotetradecanoyl-CoA => 1-isotetradecanoyl-sn-glycerol 3-phosphate (12-methyl-tridecanoyl, iso-C14) + Coenzyme A | cytosol | 2.3.1.15 | WP_002915139.1 or (HMPREF9386_RS00595 and HMPREF9386_RS08735) | -
isotetradecanoyl-1-acylglycerol-3-phosphate O-acyltransferase | 1-isotetradecanoyl-sn-glycerol 3-phosphate (12-methyl-tridecanoyl, iso-C14) + fa1coa,Iso-C14:0 CoA Isotetradecanoyl-CoA => Coenzyme A + proton + 1,2-diisotetradecanoyl-sn-glycerol 3-phosphate (12-methyl-tridecanoyl, iso-C14) | cytosol | 2.3.1.51 | WP_002896089.1 or HMPREF9386_RS06280 | -
isotetradecanoyl-phosphatidate cytidylyltransferase | CTP + proton + 1,2-diisotetradecanoyl-sn-glycerol 3-phosphate (12-methyl-tridecanoyl, iso-C14) => CDP-1,2-diisotetradecanoylglycerol (12-methyl-tridecanoyl, iso-C14) + Diphosphate | cytosol | 2.7.7.41 | WP_002916523.1 or HMPREF9386_RS01880 | -
isotetradecanoyl-CDPdiacylglycerolsn-glycerol-3-phosphate 3-phosphatidyltransferase | CDP-1,2-diisotetradecanoylglycerol (12-methyl-tridecanoyl, iso-C14) + Glycerol 3-phosphate => CMP + proton + Phosphatidylglycerophosphate (12-methyltridecanoyl, iso-C14) | cytosol | 2.7.8.5 | WP_004189336.1 or HMPREF9386_RS03715 | -
isotetradecanoyl-Phosphatidylglycerophosphate phosphohydrolase | Water + Phosphatidylglycerophosphate (12-methyltridecanoyl, iso-C14) => Phosphatidylglycerol (12-methyltridecanoyl, iso-C14) + hydrogenphosphate | cytosol | 3.1.3.27 | HMPREF9386_RS06585 | -
isotetradecanoyl-CDPdiacylglycerol-serine O-phosphatidyltransferase | CDP-1,2-diisotetradecanoylglycerol (12-methyl-tridecanoyl, iso-C14) + L-serine => CMP + proton + Phosphatidylserine (12-methyl-tridecanoyl, iso-C14) | cytosol | 2.7.8.8 | HMPREF9386_RS07695 | -
isotetradecanoyl-phosphatidylserine decarboxylase | proton + Phosphatidylserine (12-methyl-tridecanoyl, iso-C14) => Carbon dioxide + Phosphatidylethanolamine (12-methyl-tridecanoyl, iso-C14) | cytosol | 4.1.1.65 | WP_002915377.1 or HMPREF9386_RS07700 | -
isopentadecanoyl-glycerol-3-phosphate O-acyltransferase | Glycerol 3-phosphate + proton + fa3coa,Iso-C15:0 CoA Isopentadecanoyl-CoA => 1-isopentadecanoyl-sn-glycerol 3-phosphate (13-methyl-tetradecanoyl, iso-C15) + Coenzyme A | cytosol | 2.3.1.15 | WP_002915139.1 or (HMPREF9386_RS08735 and HMPREF9386_RS00595) | -
isopentadecanoyl-1-acylglycerol-3-phosphate O-acyltransferase | 1-isopentadecanoyl-sn-glycerol 3-phosphate (13-methyl-tetradecanoyl, iso-C15) + fa3coa,Iso-C15:0 CoA Isopentadecanoyl-CoA => Coenzyme A + proton + 1,2-diisopentadecanoyl-sn-glycerol 3-phosphate (13-methyl-tetradecanoyl, iso-C15) | cytosol | 2.3.1.51 | HMPREF9386_RS06280 or WP_002896089.1 | -
isopentadecanoyl-phosphatidate cytidylyltransferase | CTP + proton + 1,2-diisopentadecanoyl-sn-glycerol 3-phosphate (13-methyl-tetradecanoyl, iso-C15) => CDP-1,2-diisopentadecanoylglycerol (13-methyl-tetradecanoyl, iso-C15) + Diphosphate | cytosol | 2.7.7.41 | WP_002916523.1 or HMPREF9386_RS01880 | -
isopentadecanoyl-CDPdiacylglycerolsn-glycerol-3-phosphate 3-phosphatidyltransferase | CDP-1,2-diisopentadecanoylglycerol (13-methyl-tetradecanoyl, iso-C15) + Glycerol 3-phosphate => CMP + proton + Phosphatidylglycerophosphate (13-methyltetradecanoyl, iso-C15) | cytosol | 2.7.8.5 | HMPREF9386_RS03715 or WP_004189336.1 | -
isopentadecanoyl-Phosphatidylglycerophosphate phosphohydrolase | Water + Phosphatidylglycerophosphate (13-methyltetradecanoyl, iso-C15) => Phosphatidylglycerol (13-methyltetradecanoyl, iso-C15) + hydrogenphosphate | cytosol | 3.1.3.27 | HMPREF9386_RS06585 | -
isopentadecanoyl-CDPdiacylglycerol-serine O-phosphatidyltransferase | CDP-1,2-diisopentadecanoylglycerol (13-methyl-tetradecanoyl, iso-C15) + L-serine => CMP + proton + Phosphatidylserine (13-methyl-tetradecanoyl, iso-C15) | cytosol | 2.7.8.8 | HMPREF9386_RS07695 | -
isopentadecanoyl-phosphatidylserine decarboxylase | proton + Phosphatidylserine (13-methyl-tetradecanoyl, iso-C15) => Carbon dioxide + Phosphatidylethanolamine (13-methyl-tetradecanoyl, iso-C15) | cytosol | 4.1.1.65 | WP_002915377.1 or HMPREF9386_RS07700 | -
isohexadecanoyl-glycerol-3-phosphate O-acyltransferase | Glycerol 3-phosphate + proton + fa6coa,Iso-C16:0 CoA Isohexadecanoyl-CoA => 1-isohexadecanoyl-sn-glycerol 3-phosphate (14-methyl-pentadecanoyl, iso-C16) + Coenzyme A | cytosol | 2.3.1.15 | WP_002915139.1 or (HMPREF9386_RS00595 and HMPREF9386_RS08735) | -
isohexadecanoyl-1-acylglycerol-3-phosphate O-acyltransferase | 1-isohexadecanoyl-sn-glycerol 3-phosphate (14-methyl-pentadecanoyl, iso-C16) + fa6coa,Iso-C16:0 CoA Isohexadecanoyl-CoA => Coenzyme A + proton + 1,2-diisohexadecanoyl-sn-glycerol 3-phosphate (14-methyl-pentadecanoyl, iso-C16) | cytosol | 2.3.1.51 | WP_002896089.1 or HMPREF9386_RS06280 | -
isohexadecanoyl-phosphatidate cytidylyltransferase | CTP + proton + 1,2-diisohexadecanoyl-sn-glycerol 3-phosphate (14-methyl-pentadecanoyl, iso-C16) => CDP-1,2-diisohexadecanoylglycerol (14-methyl-pentadecanoyl, iso-C16) + Diphosphate | cytosol | 2.7.7.41 | HMPREF9386_RS01880 or WP_002916523.1 | -
isohexadecanoyl-CDPdiacylglycerolsn-glycerol-3-phosphate 3-phosphatidyltransferase | CDP-1,2-diisohexadecanoylglycerol (14-methyl-pentadecanoyl, iso-C16) + Glycerol 3-phosphate => CMP + proton + Phosphatidylglycerophosphate (14-methylpentadecanoyl, iso-C16) | cytosol | 2.7.8.5 | WP_004189336.1 or HMPREF9386_RS03715 | -
isohexadecanoyl-Phosphatidylglycerophosphate phosphohydrolase | Water + Phosphatidylglycerophosphate (14-methylpentadecanoyl, iso-C16) => Phosphatidylglycerol (14-methylpentadecanoyl, iso-C16) + hydrogenphosphate | cytosol | 3.1.3.27 | HMPREF9386_RS06585 | -
isohexadecanoyl-CDPdiacylglycerol-serine O-phosphatidyltransferase | CDP-1,2-diisohexadecanoylglycerol (14-methyl-pentadecanoyl, iso-C16) + L-serine => CMP + proton + Phosphatidylserine (14-methyl-pentadecanoyl, iso-C16) | cytosol | 2.7.8.8 | HMPREF9386_RS07695 | -
isohexadecanoyl-phosphatidylserine decarboxylase | proton + Phosphatidylserine (14-methyl-pentadecanoyl, iso-C16) => Carbon dioxide + Phosphatidylethanolamine (14-methyl-pentadecanoyl, iso-C16) | cytosol | 4.1.1.65 | HMPREF9386_RS07700 or WP_002915377.1 | -
isoheptadecanoyl-glycerol-3-phosphate O-acyltransferase | Glycerol 3-phosphate + fa11coa, Iso-C17:0 CoA Isoheptadecanoyl-CoA => 1-isoheptadecanoyl-sn-glycerol 3-phosphate (15-methyl-hexadecanoyl, iso-C17) + Coenzyme A | cytosol | 2.3.1.15 | WP_002915139.1 or (HMPREF9386_RS00595 and HMPREF9386_RS08735) | -
isoheptadecanoyl-1-acylglycerol-3-phosphate O-acyltransferase | 1-isoheptadecanoyl-sn-glycerol 3-phosphate (15-methyl-hexadecanoyl, iso-C17) + fa11coa, Iso-C17:0 CoA Isoheptadecanoyl-CoA => Coenzyme A + 1,2-diisoheptadecanoyl-sn-glycerol 3-phosphate (15-methyl-hexadecanoyl, iso-C17) | cytosol | 2.3.1.51 | HMPREF9386_RS06280 or WP_002896089.1 | -
isoheptadecanoyl-phosphatidate cytidylyltransferase | CTP + proton + 1,2-diisoheptadecanoyl-sn-glycerol 3-phosphate (15-methyl-hexadecanoyl, iso-C17) => CDP-1,2-diisoheptadecanoylglycerol (15-methyl-hexadecanoyl, iso-C17) + Diphosphate | cytosol | 2.7.7.41 | WP_002916523.1 or HMPREF9386_RS01880 | -
isoheptadecanoyl-CDPdiacylglycerolsn-glycerol-3-phosphate 3-phosphatidyltransferase | CDP-1,2-diisoheptadecanoylglycerol (15-methyl-hexadecanoyl, iso-C17) + Glycerol 3-phosphate => CMP + proton + Phosphatidylglycerophosphate (15-methyl-hexadecanoyl, iso-C17) | cytosol | 2.7.8.5 | HMPREF9386_RS03715 or WP_004189336.1 | -
isoheptadecanoyl-Phosphatidylglycerophosphate phosphohydrolase | Water + Phosphatidylglycerophosphate (15-methyl-hexadecanoyl, iso-C17) => Phosphatidylglycerol (15-methyl-hexadecanoyl, iso-C17) + hydrogenphosphate | cytosol | 3.1.3.27 | HMPREF9386_RS06585 | -
isoheptadecanoyl-CDPdiacylglycerol-serine O-phosphatidyltransferase | CDP-1,2-diisoheptadecanoylglycerol (15-methyl-hexadecanoyl, iso-C17) + L-serine => CMP + proton + Phosphatidylserine (15-methyl-hexadecanoyl, iso-C17) | cytosol | 2.7.8.8 | HMPREF9386_RS07695 | -
isoheptadecanoyl-phosphatidylserine decarboxylase | proton + Phosphatidylserine (15-methyl-hexadecanoyl, iso-C17) => Carbon dioxide + Phosphatidylethanolamine (15-methyl-hexadecanoyl, iso-C17) | cytosol | 4.1.1.65 | HMPREF9386_RS07700 or WP_002915377.1 | -
isoheptadecanoyl-phosphatidic acid phosphatase | Water + 1,2-diisoheptadecanoyl-sn-glycerol 3-phosphate (15-methyl-hexadecanoyl, iso-C17) => 1,2-Diisoheptadecanoyl-sn-glycerol + hydrogenphosphate | cytosol | 3.1.3.4 | - | -
isoheptadecanoyl-Diacylglycerol kinase | 1,2-Diisoheptadecanoyl-sn-glycerol + ATP => ADP + proton + 1,2-diisoheptadecanoyl-sn-glycerol 3-phosphate (15-methyl-hexadecanoyl, iso-C17) | cytosol | 2.7.1.107 | WP_002915598.1 or DQM63_RS01570 or HMPREF9386_RS10485 or WP_002914839.1 | -
glycerol-3-phosphate cytidylyltransferase | CTP + Glycerol 3-phosphate + proton => CDPglycerol + Diphosphate | cytosol | 2.7.7.39 | - | -
Glycerol-3-Phosphate Dehydrogenase (NAD) | Glycerol 3-phosphate + Nicotinamide adenine dinucleotide <=> Dihydroxyacetone phosphate + proton + Nicotinamide adenine dinucleotide - reduced | cytosol | 1.1.1.94 | HMPREF9386_RS01405 or HMPREF9386_RS01405 | -
Alkaline Phosphatase | Dihydroxyacetone phosphate + Water => glycerone + hydrogenphosphate | cytosol | 3.1.3.1 | WP_002914843.1 | -
Acyl-CoA:glycerone-phosphate O-acyltransferase | Acyl coenzyme A + Dihydroxyacetone phosphate <=> 1-acylglycerone 3-phosphate(2-) + Coenzyme A + proton | cytosol | - | WP_002914901.1 or HMPREF9386_RS09580 | -
glycerol-3-phosphate dehydrogenase (NADP) | Glycerol 3-phosphate + Nicotinamide adenine dinucleotide phosphate => Dihydroxyacetone phosphate + proton + Nicotinamide adenine dinucleotide phosphate - reduced | cytosol | 1.1.1.94 | HMPREF9386_RS01405 or HMPREF9386_RS01405 | -
glycerol-3-phosphate dehydrogenase (ubiquinone-8) | Glycerol 3-phosphate + Ubiquinone-8 => Dihydroxyacetone phosphate + Ubiquinol-8 | cytosol | 1.1.99.5 | WP_002916637.1 | -
glycerol 3 phosphate dehydrogenase FAD | Flavin adenine dinucleotide oxidized + Glycerol 3-phosphate => Dihydroxyacetone phosphate + Flavin adenine dinucleotide reduced | cytosol | 1.1.5.3 | WP_002916637.1 | -
glycerol 3 phosphate oxidase | Glycerol 3-phosphate + O2 => Dihydroxyacetone phosphate + Hydrogen peroxide | cytosol | 1.1.3.21 | HMPREF9386_RS11445 or WP_002914505.1 | -
Phosphatidylserine syntase (n-C14:0) | CDP-1,2-ditetradecanoylglycerol + L-serine => CMP + proton + phosphatidylserine (ditetradecanoyl, n-C14:0) | cytosol | 2.7.8.8 | HMPREF9386_RS07695 | -
Phosphatidylserine decarboxylase (n-C14:0) | proton + phosphatidylserine (ditetradecanoyl, n-C14:0) => Carbon dioxide + phosphatidylethanolamine (ditetradecanoyl, n-C14:0) | cytosol | 4.1.1.65 | WP_002915377.1 or HMPREF9386_RS07700 | -
apolipoprotein N acyl transferase | Acetyl-CoA + Water + 2,3,4,5-Tetrahydrodipicolinate <=> N Acetyl L 2 amino 6 oxopimelate + Coenzyme A | cytosol | 2.3.1.- | 888813.3.1956.peg | -
diacylglycerol kinase (n-C12:0) | 1,2-Diacyl-sn-glycerol (didodecanoyl, n-C12:0) + ATP => ADP + proton + 1,2-didodecanoyl-sn-glycerol 3-phosphate | cytosol | 2.7.1.107 | WP_002914839.1 or DQM63_RS01570 or HMPREF9386_RS10485 or WP_002915598.1 | -
diacylglycerol kinase (n-C14:0) | 1,2-Diacyl-sn-glycerol (ditetradecanoyl, n-C14:0) + ATP => ADP + proton + 1,2-ditetradecanoyl-sn-glycerol 3-phosphate | cytosol | 2.7.1.107 | WP_002915598.1 or DQM63_RS01570 or HMPREF9386_RS10485 or WP_002914839.1 | -
diacylglycerol kinase (n-C14:1) | 1,2-Diacyl-sn-glycerol (ditetradec-7-enoyl, n-C14:1) + ATP => ADP + proton + 1,2-ditetradec-7-enoyl-sn-glycerol 3-phosphate | cytosol | 2.7.1.107 | HMPREF9386_RS10485 or DQM63_RS01570 or WP_002914839.1 or WP_002915598.1 | -
diacylglycerol kinase (n-C16:0) | 1,2-Diacyl-sn-glycerol (dihexadecanoyl, n-C16:0) + ATP => ADP + proton + 1,2-dihexadecanoyl-sn-glycerol 3-phosphate | cytosol | 2.7.1.107 | WP_002914839.1 or HMPREF9386_RS10485 or DQM63_RS01570 or WP_002915598.1 | -
diacylglycerol kinase (n-C16:1) | 1,2-Diacyl-sn-glycerol (dihexadec-9-enoyl, n-C16:1) + ATP => ADP + proton + 1,2-dihexadec-9-enoyl-sn-glycerol 3-phosphate | cytosol | 2.7.1.107 | WP_002915598.1 or WP_002914839.1 or DQM63_RS01570 or HMPREF9386_RS10485 | -
diacylglycerol kinase (n-C18:1) | 1,2-Diacyl-sn-glycerol (dioctadec-11-enoyl, n-C18:1) + ATP => ADP + proton + 1,2-dioctadec-11-enoyl-sn-glycerol 3-phosphate | cytosol | 2.7.1.107 | WP_002915598.1 or WP_002914839.1 or HMPREF9386_RS10485 or DQM63_RS01570 | -
Ethanolamine-Phosphate Cytidylyltransferase | (2-Aminoethyl)phosphonate + CTP + proton => CMP-2-aminoethylphosphonate + Diphosphate | cytosol | 2.7.7.14 | HMPREF9386_RS05645 | -
Glycerophosphodiester Phosphodiesterase (Glycerophosphocholine) | sn-Glycero-3-phosphocholine + Water => Choline + Glycerol 3-phosphate + proton | cytosol | 3.1.4.2, 3.1.4.46 | HMPREF9386_RS10625 or WP_002916059.1 or WP_002914670.1 or HMPREF9386_RS04510 | -
Choline dehydrogenase (NADP) | Choline + Nicotinamide adenine dinucleotide phosphate <=> betaine aldehyde + proton + Nicotinamide adenine dinucleotide phosphate - reduced | cytosol | - | HMPREF9386_RS07295 or HMPREF9386_RS02700 or HMPREF9386_RS00805 or WP_002896393.1 or HMPREF9386_RS05395 | -
Choline Kinase | ATP + Choline => ADP + choline phosphate(1-) + proton | cytosol | 2.7.1.32 | WP_002916046.1 or HMPREF9386_RS04545 | -
anteisopentadecanoyl-Diacylglycerol kinase | 1,2-Dianteisopentadecanoyl-sn-glycerol + ATP => ADP + proton + 1,2-dianteisopentadecanoyl-sn-glycerol 3-phosphate (12-methyl-tetradecanoyl, anteiso-C15) | cytosol | 2.7.1.107 | WP_002914839.1 or HMPREF9386_RS10485 or DQM63_RS01570 or WP_002915598.1 | -
isohexadecanoyl-Diacylglycerol kinase | 1,2-Diisohexadecanoyl-sn-glycerol + ATP => ADP + proton + 1,2-diisohexadecanoyl-sn-glycerol 3-phosphate (14-methyl-pentadecanoyl, iso-C16) | cytosol | 2.7.1.107 | DQM63_RS01570 or HMPREF9386_RS10485 or WP_002914839.1 or WP_002915598.1 | -
isopentadecanoyl-Diacylglycerol kinase | 1,2-Diisopentadecanoyl-sn-glycerol + ATP => ADP + proton + 1,2-diisopentadecanoyl-sn-glycerol 3-phosphate (13-methyl-tetradecanoyl, iso-C15) | cytosol | 2.7.1.107 | WP_002915598.1 or WP_002914839.1 or DQM63_RS01570 or HMPREF9386_RS10485 | -
isotetradecanoyl-Diacylglycerol kinase | 1,2-Diisotetradecanoyl-sn-glycerol + ATP => ADP + proton + 1,2-diisotetradecanoyl-sn-glycerol 3-phosphate (12-methyl-tridecanoyl, iso-C14) | cytosol | 2.7.1.107 | WP_002914839.1 or DQM63_RS01570 or HMPREF9386_RS10485 or WP_002915598.1 | -
Lysolecithin 2,3-acylmutase | 2-Acyl-Sn-Glycero-3-Phosphocholine <=> lysophosphatidylcholine | cytosol | - | HMPREF9386_RS06745 or glmM | -
Lysophospholipase L1 (2-acylglycerophosphoethanolamine, n-C12:0) | 1-Acyl-sn-glycero-3-phosphoethanolamine (n-C12:0) + Water => laurate + sn-Glycero-3-phosphoethanolamine + proton | cytosol | 3.1.1.5 | HMPREF9386_RS02000 | -
Glycerophosphodiester phosphodiesterase (Glycerophosphoethanolamine) | sn-Glycero-3-phosphoethanolamine + Water => Ethanolamine + Glycerol 3-phosphate + proton | cytosol | 3.1.4.46 | HMPREF9386_RS10625 or WP_002916059.1 or HMPREF9386_RS04510 or WP_002914670.1 | -
Lysophospholipase L1 (2-acylglycerophosphoethanolamine, n-C14:0) | 1-Acyl-sn-glycero-3-phosphoethanolamine (n-C14:0) + Water => sn-Glycero-3-phosphoethanolamine + proton + tetradecanoate (n-C14:0) | cytosol | 3.1.1.5 | HMPREF9386_RS02000 | -
Lysophospholipase L1 (2-acylglycerophosphoethanolamine, n-C14:1) | 1-Acyl-sn-glycero-3-phosphoethanolamine (n-C14:1) + Water => sn-Glycero-3-phosphoethanolamine + proton + tetradecenoate (n-C14:1) | cytosol | 3.1.1.5 | HMPREF9386_RS02000 | -
Lysophospholipase L1 (2-acylglycerophosphoethanolamine, n-C16:0) | 1-Acyl-sn-glycero-3-phosphoethanolamine (n-C16:0) + Water => sn-Glycero-3-phosphoethanolamine + proton + Hexadecanoate (n-C16:0) | cytosol | 3.1.1.5 | HMPREF9386_RS02000 | -
Lysophospholipase L1 (2-acylglycerophosphoethanolamine, n-C16:1) | 1-Acyl-sn-glycero-3-phosphoethanolamine (n-C16:1) + Water => sn-Glycero-3-phosphoethanolamine + proton + Hexadecenoate (n-C16:1) | cytosol | 3.1.1.5 | HMPREF9386_RS02000 | -
Lysophospholipase L1 (2-acylglycerophosphoethanolamine, n-C18:0) | 1-Acyl-sn-glycero-3-phosphoethanolamine (n-C18:0) + Water => sn-Glycero-3-phosphoethanolamine + proton + octadecanoate (n-C18:0) | cytosol | 3.1.1.5 | HMPREF9386_RS02000 | -
Lysophospholipase L1 (2-acylglycerophosphoethanolamine, n-C18:1) | 1-Acyl-sn-glycero-3-phosphoethanolamine (n-C18:1) + Water => sn-Glycero-3-phosphoethanolamine + proton + octadecenoate (n-C18:1) | cytosol | 3.1.1.5 | HMPREF9386_RS02000 | -
Lysophospholipase L1 (2-acylglycerophosphoglycerol, n-C12:0) | 1-Acyl-sn-glycero-3-phosphoglycerol (n-C12:0) + Water => laurate + Glycerophosphoglycerol + proton | cytosol | 3.1.1.5 | HMPREF9386_RS02000 | -
Glycerophosphodiester phosphodiesterase (Glycerophosphoglycerol) | Glycerophosphoglycerol + Water => Glycerol 3-phosphate + Glycerol + proton | cytosol | 3.1.4.46 | WP_002916059.1 or WP_002914670.1 or HMPREF9386_RS04510 or HMPREF9386_RS10625 | -
Lysophospholipase L1 (2-acylglycerophosphoglycerol, n-C14:0) | 1-Acyl-sn-glycero-3-phosphoglycerol (n-C14:0) + Water => Glycerophosphoglycerol + proton + tetradecanoate (n-C14:0) | cytosol | 3.1.1.5 | HMPREF9386_RS02000 | -
Lysophospholipase L1 (2-acylglycerophosphoglycerol, n-C14:1) | 1-Acyl-sn-glycero-3-phosphoglycerol (n-C14:1) + Water => Glycerophosphoglycerol + proton + tetradecenoate (n-C14:1) | cytosol | 3.1.1.5 | HMPREF9386_RS02000 | -
Lysophospholipase L1 (2-acylglycerophosphoglycerol, n-C16:0) | 1-Acyl-sn-glycero-3-phosphoglycerol (n-C16:0) + Water => Glycerophosphoglycerol + proton + Hexadecanoate (n-C16:0) | cytosol | 3.1.1.5 | HMPREF9386_RS02000 | -
Lysophospholipase L1 (2-acylglycerophosphoglycerol, n-C16:1) | 1-Acyl-sn-glycero-3-phosphoglycerol (n-C16:1) + Water => Glycerophosphoglycerol + proton + Hexadecenoate (n-C16:1) | cytosol | 3.1.1.5 | HMPREF9386_RS02000 | -
Lysophospholipase L1 (2-acylglycerophosphoglycerol, n-C18:0) | 1-Acyl-sn-glycero-3-phosphoglycerol (n-C18:0) + Water => Glycerophosphoglycerol + proton + octadecanoate (n-C18:0) | cytosol | 3.1.1.5 | HMPREF9386_RS02000 | -
Lysophospholipase L1 (2-acylglycerophosphoglycerol, n-C18:1) | 1-Acyl-sn-glycero-3-phosphoglycerol (n-C18:1) + Water => Glycerophosphoglycerol + proton + octadecenoate (n-C18:1) | cytosol | 3.1.1.5 | HMPREF9386_RS02000 | -
Lysophospholipase L2 (2-acylglycerophosphotidate, n-C12:0) | 2-dodecanoyl-sn-glycerol 3-phosphate + Water => laurate + Glycerol 3-phosphate + 2 proton | cytosol | 3.1.1.5 | HMPREF9386_RS02000 | -
Lysophospholipase L2 (2-acylglycerophosphotidate, n-C14:0) | 2-tetradecanoyl-sn-glycerol 3-phosphate + Water => Glycerol 3-phosphate + 2 proton + tetradecanoate (n-C14:0) | cytosol | 3.1.1.5 | HMPREF9386_RS02000 | -
Lysophospholipase L2 (2-acylglycerophosphotidate, n-C14:1) | 2-tetradec-7-enoyl-sn-glycerol 3-phosphate + Water => Glycerol 3-phosphate + 2 proton + tetradecenoate (n-C14:1) | cytosol | 3.1.1.5 | HMPREF9386_RS02000 | -
Lysophospholipase L2 (2-acylglycerophosphotidate, n-C16:0) | 2-hexadecanoyl-sn-glycerol 3-phosphate + Water => Glycerol 3-phosphate + 2 proton + Hexadecanoate (n-C16:0) | cytosol | 3.1.1.5 | HMPREF9386_RS02000 | -
Lysophospholipase L2 (2-acylglycerophosphotidate, n-C16:1) | 2-hexadec-9-enoyl-sn-glycerol 3-phosphate + Water => Glycerol 3-phosphate + 2 proton + Hexadecenoate (n-C16:1) | cytosol | 3.1.1.5 | HMPREF9386_RS02000 | -
Lysophospholipase L2 (2-acylglycerophosphotidate, n-C18:0) | 2-octadecanoyl-sn-glycerol 3-phosphate + Water => Glycerol 3-phosphate + 2 proton + octadecanoate (n-C18:0) | cytosol | 3.1.1.5 | HMPREF9386_RS02000 | -
Lysophospholipase L2 (2-acylglycerophosphotidate, n-C18:1) | 2-octadec-11-enoyl-sn-glycerol 3-phosphate + Water => Glycerol 3-phosphate + 2 proton + octadecenoate (n-C18:1) | cytosol | 3.1.1.5 | HMPREF9386_RS02000 | -
Lysophospholipase L2 (2-acylglycerophosphoethanolamine, n-C12:0) | 2-Acyl-sn-glycero-3-phosphoethanolamine (n-C12:0) + Water => laurate + sn-Glycero-3-phosphoethanolamine + proton | cytosol | 3.1.1.5 | HMPREF9386_RS02000 | -
Lysophospholipase L2 (2-acylglycerophosphoethanolamine, n-C14:0) | 2-Acyl-sn-glycero-3-phosphoethanolamine (n-C14:0) + Water => sn-Glycero-3-phosphoethanolamine + proton + tetradecanoate (n-C14:0) | cytosol | 3.1.1.5 | HMPREF9386_RS02000 | -
Lysophospholipase L2 (2-acylglycerophosphoethanolamine, n-C14:1) | 2-Acyl-sn-glycero-3-phosphoethanolamine (n-C14:1) + Water => sn-Glycero-3-phosphoethanolamine + proton + tetradecenoate (n-C14:1) | cytosol | 3.1.1.5 | HMPREF9386_RS02000 | -
Lysophospholipase L2 (2-acylglycerophosphoethanolamine, n-C16:0) | 2-Acyl-sn-glycero-3-phosphoethanolamine (n-C16:0) + Water => sn-Glycero-3-phosphoethanolamine + proton + Hexadecanoate (n-C16:0) | cytosol | 3.1.1.5 | HMPREF9386_RS02000 | -
Lysophospholipase L2 (2-acylglycerophosphoethanolamine, n-C16:1) | 2-Acyl-sn-glycero-3-phosphoethanolamine (n-C16:1) + Water => sn-Glycero-3-phosphoethanolamine + proton + Hexadecenoate (n-C16:1) | cytosol | 3.1.1.5 | HMPREF9386_RS02000 | -
Lysophospholipase L2 (2-acylglycerophosphoethanolamine, n-C18:0) | 2-Acyl-sn-glycero-3-phosphoethanolamine (n-C18:0) + Water => sn-Glycero-3-phosphoethanolamine + proton + octadecanoate (n-C18:0) | cytosol | 3.1.1.5 | HMPREF9386_RS02000 | -
Lysophospholipase L2 (2-acylglycerophosphoethanolamine, n-C18:1) | 2-Acyl-sn-glycero-3-phosphoethanolamine (n-C18:1) + Water => sn-Glycero-3-phosphoethanolamine + proton + octadecenoate (n-C18:1) | cytosol | 3.1.1.5 | HMPREF9386_RS02000 | -
Lysophospholipase L2 (2-acylglycerophosphoglycerol, n-C12:0) | 2-Acyl-sn-glycero-3-phosphoglycerol (n-C12:0) + Water => laurate + Glycerophosphoglycerol + proton | cytosol | 3.1.1.5 | HMPREF9386_RS02000 | -
Lysophospholipase L2 (2-acylglycerophosphoglycerol, n-C14:0) | 2-Acyl-sn-glycero-3-phosphoglycerol (n-C14:0) + Water => Glycerophosphoglycerol + proton + tetradecanoate (n-C14:0) | cytosol | 3.1.1.5 | HMPREF9386_RS02000 | -
Lysophospholipase L2 (2-acylglycerophosphoglycerol, n-C14:1) | 2-Acyl-sn-glycero-3-phosphoglycerol (n-C14:1) + Water => Glycerophosphoglycerol + proton + tetradecenoate (n-C14:1) | cytosol | 3.1.1.5 | HMPREF9386_RS02000 | -
Lysophospholipase L2 (2-acylglycerophosphoglycerol, n-C16:0) | 2-Acyl-sn-glycero-3-phosphoglycerol (n-C16:0) + Water => Glycerophosphoglycerol + proton + Hexadecanoate (n-C16:0) | cytosol | 3.1.1.5 | HMPREF9386_RS02000 | -
Lysophospholipase L2 (2-acylglycerophosphoglycerol, n-C16:1) | 2-Acyl-sn-glycero-3-phosphoglycerol (n-C16:1) + Water => Glycerophosphoglycerol + proton + Hexadecenoate (n-C16:1) | cytosol | 3.1.1.5 | HMPREF9386_RS02000 | -
Lysophospholipase L2 (2-acylglycerophosphoglycerol, n-C18:0) | 2-Acyl-sn-glycero-3-phosphoglycerol (n-C18:0) + Water => Glycerophosphoglycerol + proton + octadecanoate (n-C18:0) | cytosol | 3.1.1.5 | HMPREF9386_RS02000 | -
Lysophospholipase L2 (2-acylglycerophosphoglycerol, n-C18:1) | 2-Acyl-sn-glycero-3-phosphoglycerol (n-C18:1) + Water => Glycerophosphoglycerol + proton + octadecenoate (n-C18:1) | cytosol | 3.1.1.5 | HMPREF9386_RS02000 | -
CTP:N-methylethanolamine-phosphate cytidylyltransferase | N-methylethanolaminium phosphate(1-) + CTP + proton <=> CDP-N-methylethanolamine + Diphosphate | cytosol | - | WP_002899243.1 or HMPREF9386_RS01160 | -
Phosphoethanolamine Cytidyltransferase | CTP + O-phosphonatoethanaminium(1-) + proton => CDP-ethanolamine(1-) + Diphosphate | cytosol | 2.7.7.14 | HMPREF9386_RS05645 | -
Alkyl Acylglycerol Phosphoethanolamine Transferase | 1-alkyl 2-acylglycerol + CDP-ethanolamine(1-) + proton => 1-alkyl 2-acylglycerol 3-phosphoethanolamine + CMP + Water | cytosol | - | HMPREF9386_RS02915 or WP_002911286.1 | -